adenosylcobinamideGDP salvage from cobinamide II in an organism or community that the file does not name
Subsystem of output_orthofinder_from_IAI1 (PaulineGHG/aucomana), a genome-scale metabolic model of an organism or community that the file does not name. It holds 3 reactions and 2 genes.

- H+ + adenosyl-cobinamide phosphate + GTP => adenosylcobinamide-GDP + diphosphate in the cytosol. bifunctional cobinamide kinase and cobinamide phosphate guanylyltransferase, encoded by UTI89_C2231.
- 2 ATP + 2 [corrinoid adenosyltranferase]-cob(I)inamide => 2 adenosylcobinamide + 2 triphosphate + 2 a in the cytosol. cob(I)alamin adenolsyltransferase/cobinamide ATP-dependent adenolsyltransferase, encoded by UTI89_C1538.
- cob(II)inamide + a => [corrinoid adenosyltranferase]-cob(II)inamide in the cytosol. cob(I)alamin adenolsyltransferase/cobinamide ATP-dependent adenolsyltransferase, encoded by UTI89_C1538.

Genes: UTI89_C2231, UTI89_C1538